Gut microbiome atlas model msp_1205: Transport
Organism: Comamonas kerstersii (metagenomic species pangenome msp_1205)
157 reactions.
The model file names no subsystems; reactions are grouped by the subsystem or pathway that their identifiers have in BiGG, VMH, KEGG or MetaCyc, so a group may be only a fragment of its pathway.

1. t_Cl
   Cl- [boundary] ⇌ Cl- [cytosol]

2. t_Sulfate
   Sulfate [boundary] ⇌ Sulfate [cytosol]

3. t_Cu2+
   Cu2+ [boundary] ⇌ Cu2+ [cytosol]

4. t_Mg
   Mg [boundary] ⇌ Mg [cytosol]

5. t_Ca2+
   Ca2+ [boundary] ⇌ Ca2+ [cytosol]

6. t_NH3
   NH3 [boundary] ⇌ NH3 [cytosol]

7. t_H2O
   H2O [boundary] ⇌ H2O [cytosol]

8. t_Biomass
   Biomass [boundary] ⇌ Biomass [cytosol]

9. t_Butyrate
   Butyrate [boundary] ⇌ Butyrate [cytosol]

10. t_D-Lactate
   D-Lactate [boundary] ⇌ D-Lactate [cytosol]

11. t_Ethanol
   Ethanol [boundary] ⇌ Ethanol [cytosol]

12. t_Formate
   Formate [boundary] ⇌ Formate [cytosol]

13. t_L-Lactate
   L-Lactate [boundary] ⇌ L-Lactate [cytosol]

14. t_Nitrite
   Nitrite [boundary] ⇌ Nitrite [cytosol]

15. t_Phosphate
   Phosphate [boundary] ⇌ Phosphate [cytosol]

16. t_Propionate
   Propionate [boundary] ⇌ Propionate [cytosol]

17. t_O2
   O2 [boundary] ⇌ O2 [cytosol]

18. t_D-Glucose
   D-Glucose [boundary] ⇌ D-Glucose [cytosol]

19. t_CO2
   CO2 [boundary] ⇌ CO2 [cytosol]

20. t_Acetate
   Acetate [boundary] ⇌ Acetate [cytosol]

21. t_Succinate
   Succinate [boundary] ⇌ Succinate [cytosol]

22. t_(S,S)-2,3-Butanediol
   (S,S)-2,3-Butanediol [boundary] ⇌ (S,S)-2,3-Butanediol [cytosol]

23. t_BDOH
   BDOH [boundary] ⇌ BDOH [cytosol]

24. t_H2S
   H2S [boundary] ⇌ H2S [cytosol]

25. t_Fe2
   Fe2+ [boundary] ⇌ Fe2+ [cytosol]

26. t_fe3
   fe3 [boundary] ⇌ fe3 [cytosol]

27. t_Acetaldehyde
   Acetaldehyde [boundary] ⇌ Acetaldehyde [cytosol]

28. t_Adenosine
   Adenosine [boundary] ⇌ Adenosine [cytosol]

29. t_Allantoin
   Allantoin [boundary] ⇌ Allantoin [cytosol]

30. t_AMP
   AMP [boundary] ⇌ AMP [cytosol]

31. t_BIOT
   BIOT [boundary] ⇌ BIOT [cytosol]

32. t_Choline
   Choline [boundary] ⇌ Choline [cytosol]

33. t_Cytidine
   Cytidine [boundary] ⇌ Cytidine [cytosol]

34. t_Cytosine
   Cytosine [boundary] ⇌ Cytosine [cytosol]

35. t_DAlanine
   D-Alanine [boundary] ⇌ D-Alanine [cytosol]

36. t_Deoxyadenosine
   Deoxyadenosine [boundary] ⇌ Deoxyadenosine [cytosol]

37. t_Deoxycytidine
   Deoxycytidine [boundary] ⇌ Deoxycytidine [cytosol]

38. t_Deoxyguanosine
   Deoxyguanosine [boundary] ⇌ Deoxyguanosine [cytosol]

39. t_Deoxyinosine
   Deoxyinosine [boundary] ⇌ Deoxyinosine [cytosol]

40. t_Deoxyuridine
   Deoxyuridine [boundary] ⇌ Deoxyuridine [cytosol]

41. t_DRibose
   D-Ribose [boundary] ⇌ D-Ribose [cytosol]

42. t_DSerine
   D-Serine [boundary] ⇌ D-Serine [cytosol]

43. t_Glycerol
   Glycerol [boundary] ⇌ Glycerol [cytosol]

44. t_GSH
   GSH [boundary] ⇌ GSH [cytosol]

45. t_Guanine
   Guanine [boundary] ⇌ Guanine [cytosol]

46. t_H2S2O3
   H2S2O3 [boundary] ⇌ H2S2O3 [cytosol]

47. t_Heme
   Heme [boundary] ⇌ Heme [cytosol]

48. t_Homocysteine
   Homocysteine [boundary] ⇌ Homocysteine [cytosol]

49. t_HYXN
   HYXN [boundary] ⇌ HYXN [cytosol]

50. t_Inosine
   Inosine [boundary] ⇌ Inosine [cytosol]

51. t_LAlanine
   L-Alanine [boundary] ⇌ L-Alanine [cytosol]

52. t_LArginine
   L-Arginine [boundary] ⇌ L-Arginine [cytosol]

53. t_LAsparagine
   L-Asparagine [boundary] ⇌ L-Asparagine [cytosol]

54. t_LAspartate
   L-Aspartate [boundary] ⇌ L-Aspartate [cytosol]

55. t_LCysteine
   L-Cysteine [boundary] ⇌ L-Cysteine [cytosol]

56. t_LGlutamate
   L-Glutamate [boundary] ⇌ L-Glutamate [cytosol]

57. t_LGlutamine
   L-Glutamine [boundary] ⇌ L-Glutamine [cytosol]

58. t_LHistidine
   L-Histidine [boundary] ⇌ L-Histidine [cytosol]

59. t_LInositol
   L-Inositol [boundary] ⇌ L-Inositol [cytosol]

60. t_LIsoleucine
   L-Isoleucine [boundary] ⇌ L-Isoleucine [cytosol]

61. t_LLeucine
   L-Leucine [boundary] ⇌ L-Leucine [cytosol]

62. t_LLysine
   L-Lysine [boundary] ⇌ L-Lysine [cytosol]

63. t_LMethionine
   L-Methionine [boundary] ⇌ L-Methionine [cytosol]

64. t_LPhenylalanine
   L-Phenylalanine [boundary] ⇌ L-Phenylalanine [cytosol]

65. t_LThreonine
   L-Threonine [boundary] ⇌ L-Threonine [cytosol]

66. t_LTryptophan
   L-Tryptophan [boundary] ⇌ L-Tryptophan [cytosol]

67. t_LTyrosine
   L-Tyrosine [boundary] ⇌ L-Tyrosine [cytosol]

68. t_LValine
   L-Valine [boundary] ⇌ L-Valine [cytosol]

69. t_Niacin
   Niacin [boundary] ⇌ Niacin [cytosol]

70. t_Ornithine
   Ornithine [boundary] ⇌ Ornithine [cytosol]

71. t_PPi
   PPi [boundary] ⇌ PPi [cytosol]

72. t_Pyridoxol
   Pyridoxol [boundary] ⇌ Pyridoxol [cytosol]

73. t_XAN
   XAN [boundary] ⇌ XAN [cytosol]

74. t_(R)3Hydroxybutanoate
   (R)-3-Hydroxybutanoate [boundary] ⇌ (R)-3-Hydroxybutanoate [cytosol]

75. t_5Deoxyadenosine
   5'-Deoxyadenosine [boundary] ⇌ 5'-Deoxyadenosine [cytosol]

76. t_Acetoacetate
   Acetoacetate [boundary] ⇌ Acetoacetate [cytosol]

77. t_BET
   BET [boundary] ⇌ BET [cytosol]

78. t_Calomide
   Calomide [boundary] ⇌ Calomide [cytosol]

79. t_Carnosine
   Carnosine [boundary] ⇌ Carnosine [cytosol]

80. t_Cbl
   Cbl [boundary] ⇌ Cbl [cytosol]

81. t_Citrate
   Citrate [boundary] ⇌ Citrate [cytosol]

82. t_CysGly
   Cys-Gly [boundary] ⇌ Cys-Gly [cytosol]

83. t_Glycine
   Glycine [boundary] ⇌ Glycine [cytosol]

84. t_Glycolaldehyde
   Glycolaldehyde [boundary] ⇌ Glycolaldehyde [cytosol]

85. t_LProline
   L-Proline [boundary] ⇌ L-Proline [cytosol]

86. t_Methanol
   Methanol [boundary] ⇌ Methanol [cytosol]

87. t_NAcetylDglucosamine
   N-Acetyl-D-glucosamine [boundary] ⇌ N-Acetyl-D-glucosamine [cytosol]

88. t_PM
   PM [boundary] ⇌ PM [cytosol]

89. t_Putrescine
   Putrescine [boundary] ⇌ Putrescine [cytosol]

90. t_Pyridoxal
   Pyridoxal [boundary] ⇌ Pyridoxal [cytosol]

91. t_Riboflavin
   Riboflavin [boundary] ⇌ Riboflavin [cytosol]

92. t_Sorbitol
   Sorbitol [boundary] ⇌ Sorbitol [cytosol]

93. t_Spermidine
   Spermidine [boundary] ⇌ Spermidine [cytosol]

94. t_Taurine
   Taurine [boundary] ⇌ Taurine [cytosol]

95. t_Thiamin
   Thiamin [boundary] ⇌ Thiamin [cytosol]

96. t_Thyminose
   Thyminose [boundary] ⇌ Thyminose [cytosol]

97. t_Tryptamine
   Tryptamine [boundary] ⇌ Tryptamine [cytosol]

98. t_Tyramine
   Tyramine [boundary] ⇌ Tyramine [cytosol]

99. t_Uracil
   Uracil [boundary] ⇌ Uracil [cytosol]

100. t_Uridine
   Uridine [boundary] ⇌ Uridine [cytosol]

101. t_Mn2+
   Mn2+ [boundary] ⇌ Mn2+ [cytosol]

102. t_Formaldehyde
   Formaldehyde [boundary] ⇌ Formaldehyde [cytosol]

103. t_Fumarate
   Fumarate [boundary] ⇌ Fumarate [cytosol]

104. t_Oxidized glutathione
   Oxidized glutathione [boundary] ⇌ Oxidized glutathione [cytosol]

105. t_Adenine
   Adenine [boundary] ⇌ Adenine [cytosol]

106. t_Nicotinamide
   Nicotinamide [boundary] ⇌ Nicotinamide [cytosol]

107. t_4-Hydroxybenzoate
   4-Hydroxybenzoate [boundary] ⇌ 4-Hydroxybenzoate [cytosol]

108. t_Co2+
   Co2+ [boundary] ⇌ Co2+ [cytosol]

109. t_D-Glutamate
   D-Glutamate [boundary] ⇌ D-Glutamate [cytosol]

110. t_Nitrate
   Nitrate [boundary] ⇌ Nitrate [cytosol]

111. t_Chorismate
   Chorismate [boundary] ⇌ Chorismate [cytosol]

112. t_Folate
   Folate [boundary] ⇌ Folate [cytosol]

113. t_Siroheme
   Siroheme [boundary] ⇌ Siroheme [cytosol]

114. t_Lanosterol
   Lanosterol [boundary] ⇌ Lanosterol [cytosol]

115. t_Selenate
   Selenate [boundary] ⇌ Selenate [cytosol]

116. t_Menaquinone 7
   Menaquinone 7 [boundary] ⇌ Menaquinone 7 [cytosol]

117. NADH dehydrogenase (menaquinone-7 & 4 protons), EC 1.6.5.3
   NADH [cytosol] + 5 H+ [cytosol] + Menaquinone 7 [cytosol] → NAD [cytosol] + mql7 [cytosol] + 4 H+ [extracellularC]

118. cytochrome-c reductase (menaquinol 7: 3 protons), EC 1.10.2.2
   H+ [cytosol] + 2 Cytochrome c3+ [cytosol] + mql7 [cytosol] → 2 Cytochrome c2+ [cytosol] + Menaquinone 7 [cytosol] + 3 H+ [extracellularC]

119. cytochrome-c peroxidase, EC 1.11.1.5
   2 Cytochrome c2+ [cytosol] + 2 H+ [extracellular] + H2O2 [extracellular] → 2 Cytochrome c3+ [cytosol] + 2 H2O [extracellular]

120. cytochrome-c reductase (ubiquinol8: 4 protons translocated), EC 1.10.2.2
   2 H+ [cytosol] + 2 Cytochrome c3+ [cytosol] + Ubiquinol-8 [cytosol] → 2 Cytochrome c2+ [cytosol] + Ubiquinone-8 [cytosol] + 4 H+ [extracellularC]

121. cytochrome-c oxidase (2 protons translocated), EC 1.9.3.1
   0.5 O2 [cytosol] + 4 H+ [cytosol] + 2 Cytochrome c2+ [cytosol] → H2O [cytosol] + 2 Cytochrome c3+ [cytosol] + 2 H+ [extracellularC]

122. ubiquinol-6 cytochrome c reductase
   1.5 H+ [cytosol] + 2 Cytochrome c3+ [cytosol] + Ubiquinol-6 [cytosol] → 2 Cytochrome c2+ [cytosol] + Ubiquinone-6 [cytosol] + 3.5 H+ [extracellularC]

123. NADH dehydrogenase (Menaquinone 7 & 2 protons)
   NADH [cytosol] + 3 H+ [cytosol] + Menaquinone 7 [cytosol] → NAD [cytosol] + mql7 [cytosol] + 2 H+ [extracellularC]

124. t_2-Demethylmenaquinone 8
   2-Demethylmenaquinone 8 [boundary] ⇌ 2-Demethylmenaquinone 8 [cytosol]

125. NADH dehydrogenase (demethylmenaquinone-8 & 3 protons) (periplasm), EC 1.6.5.3
   NADH [cytosol] + 2-Demethylmenaquinone 8 [cytosol] + H+ [extracellularC] → NAD [cytosol] + 2-Demethylmenaquinol 8 [cytosol]

126. NADH dehydrogenase (demethylmenaquinone-8 & 2.8 protons), EC 1.6.5.3
   NADH [cytosol] + 3.8 H+ [cytosol] + 2-Demethylmenaquinone 8 [cytosol] → NAD [cytosol] + 2-Demethylmenaquinol 8 [cytosol] + 2.8 H+ [extracellularC]

127. t_Menaquinone 8
   Menaquinone 8 [boundary] ⇌ Menaquinone 8 [cytosol]

128. NADH dehydrogenase (menaquinone-8 & 3 protons) (periplasm), EC 1.6.5.3
   NADH [cytosol] + 4 H+ [cytosol] + Menaquinone 8 [cytosol] → NAD [cytosol] + Menaquinol 8 [cytosol] + 3 H+ [extracellularC]

129. NADH dehydrogenase (menaquinone-8 & 2 protons), EC 1.6.5.3
   NADH [cytosol] + 3 H+ [cytosol] + Menaquinone 8 [cytosol] → NAD [cytosol] + Menaquinol 8 [cytosol] + 2 H+ [extracellularC]

130. t_Ubiquinone-8
   Ubiquinone-8 [boundary] ⇌ Ubiquinone-8 [cytosol]

131. t_2-Oxobutyrate
   2-Oxobutyrate [boundary] ⇌ 2-Oxobutyrate [cytosol]

132. t_3MOP
   3MOP [boundary] ⇌ 3MOP [cytosol]

133. t_ABEE
   ABEE [boundary] ⇌ ABEE [cytosol]

134. t_Glycerol-3-phosphate
   Glycerol-3-phosphate [boundary] ⇌ Glycerol-3-phosphate [cytosol]

135. t_H+
   H+ [boundary] ⇌ H+ [cytosol]

136. t_indol
   indol [boundary] ⇌ indol [cytosol]

137. t_Nicotinamide ribonucleotide
   Nicotinamide ribonucleotide [boundary] ⇌ Nicotinamide ribonucleotide [cytosol]

138. t_PAN
   PAN [boundary] ⇌ PAN [cytosol]

139. t_Pyridoxal phosphate
   Pyridoxal phosphate [boundary] ⇌ Pyridoxal phosphate [cytosol]

140. t_Zn2+
   Zn2+ [boundary] ⇌ Zn2+ [cytosol]

141. t_meso-2,6-Diaminopimelate
   meso-2,6-Diaminopimelate [boundary] ⇌ meso-2,6-Diaminopimelate [cytosol]

142. t_L-Serine
   L-Serine [boundary] ⇌ L-Serine [cytosol]

143. t_D-Fructose
   D-Fructose [boundary] ⇌ D-Fructose [cytosol]

144. t_D-Mannose
   D-Mannose [boundary] ⇌ D-Mannose [cytosol]

145. t_Oxalate
   Oxalate [boundary] ⇌ Oxalate [cytosol]

146. t_Arachidonate
   Arachidonate [boundary] ⇌ Arachidonate [cytosol]

147. t_octanoate
   octanoate [boundary] ⇌ octanoate [cytosol]

148. t_Linoleate
   Linoleate [boundary] ⇌ Linoleate [cytosol]

149. t_Isovaleric_acid
   Isovaleric acid [boundary] ⇌ Isovaleric acid [cytosol]

150. t_H2O2
   H2O2 [boundary] ⇌ H2O2 [cytosol]

151. t_Nitric_oxide
   NO [boundary] ⇌ NO [cytosol]

152. NADH dehydrogenase (ubiquinone-8 & 3 protons) (periplasm), EC 1.6.5.3
   NADH [cytosol] + 4 H+ [cytosol] + Ubiquinone-8 [cytosol] → NAD [cytosol] + Ubiquinol-8 [cytosol] + 3 H+ [extracellularC]

153. NADH:ubiquinone oxidoreductase, EC 1.6.5.3, 1.6.99.3
   QH2 [cytosol] → Q [cytosol] + 2 H+ [extracellularC]

154. NADH dehydrogenase (ubiquinone-8 & 4 protons), EC 1.6.5.3
   NADH [cytosol] + 5 H+ [cytosol] + Ubiquinone-8 [cytosol] → NAD [cytosol] + Ubiquinol-8 [cytosol] + 4 H+ [extracellularC]

155. NADH dehydrogenase (methylmenaquinone-7 & 4 protons), EC 1.6.5.3
   NADH [cytosol] + 5 H+ [cytosol] + methylmenaquinone 7 [cytosol] → NAD [cytosol] + methymenaquinol 7 [cytosol] + 4 H+ [extracellularC]

156. NADH dehydrogenase (ubiquinone-8 & 3.5 protons), EC 1.6.5.3
   NADH [cytosol] + 4.5 H+ [cytosol] + Ubiquinone-8 [cytosol] → NAD [cytosol] + Ubiquinol-8 [cytosol] + 3.5 H+ [extracellularC]

157. t_Sulfite
   Sulfite [boundary] ⇌ Sulfite [cytosol]